One subsystem of Model Exported from COBRA Toolbox (emilpaulitz/PCM), a genome-scale metabolic model of an organism or community that the file does not name: 8 reactions and 48 genes.

reaction | equation | compartment | EC | gene rule | PMID
NADH:monodehydroascorbate oxidoreductase | NADH + H+, proton + 2 Monodehydroascorbate => NAD+ + 2 Ascorbate | chloroplast | 1.6.5.4 | ATBla_1_1G56670 | -
L-ascorbate:hydrogen-peroxide oxidoreductase | Hydrogen peroxide + Ascorbate => 2 H2O, water + Dehydroascorbate | chloroplast | 1.11.1.11 | ATBla_1_1G69360 or ATBla_1_4G15710 | -
photosystem II | 2 H2O, water [chloroplast] + 4 H+, proton [chloroplast] + 4 Photon [chloroplast] + 2 Plastoquinone-9 [chloroplast] => O2, oxygen [chloroplast] + 2 Plastoquinol-9 [chloroplast] + 4 H+, proton [thylakoidLumen] | several | 1.10.3.9 | (ATBla_1_1G15580 and ATBla_1_1G42540 and ATBla_1_1G60210 and ATBla_1_1G70910 and ATBla_1_2G14010 and ATBla_1_2G29880 and ATBla_1_3G30300 and ATBla_1_3G46500 and ATBla_1_4G13950 and AtCg00020 and AtCg00070 and AtCg00080 and AtCg00220 and AtCg00270 and AtCg00280 and AtCg00300 and AtCg00550 and AtCg00560 and AtCg00570 and AtCg00580 and AtCg00680 and AtCg00690 and AtCg00700 and AtCg00710) or (ATBla_1_1G15580 and ATBla_1_1G42540 and ATBla_1_1G60210 and ATBla_1_1G70910 and ATBla_1_2G14010 and ATBla_1_2G29880 and ATBla_1_3G30300 and ATBla_1_3G46500 and ATBla_1_4G28070 and AtCg00020 and AtCg00070 and AtCg00080 and AtCg00220 and AtCg00270 and AtCg00280 and AtCg00300 and AtCg00550 and AtCg00560 and AtCg00570 and AtCg00580 and AtCg00680 and AtCg00690 and AtCg00700 and AtCg00710) or (ATBla_1_1G15580 and ATBla_1_1G42540 and ATBla_1_1G60210 and ATBla_1_1G70910 and ATBla_1_2G14010 and ATBla_1_2G29880 and ATBla_1_3G30300 and ATBla_1_4G13950 and ATBla_1_5G65300 and AtCg00020 and AtCg00070 and AtCg00080 and AtCg00220 and AtCg00270 and AtCg00280 and AtCg00300 and AtCg00550 and AtCg00560 and AtCg00570 and AtCg00580 and AtCg00680 and AtCg00690 and AtCg00700 and AtCg00710) or (ATBla_1_1G15580 and ATBla_1_1G42540 and ATBla_1_1G60210 and ATBla_1_1G70910 and ATBla_1_2G14010 and ATBla_1_2G29880 and ATBla_1_3G30300 and ATBla_1_4G28070 and ATBla_1_5G65300 and AtCg00020 and AtCg00070 and AtCg00080 and AtCg00220 and AtCg00270 and AtCg00280 and AtCg00300 and AtCg00550 and AtCg00560 and AtCg00570 and AtCg00580 and AtCg00680 and AtCg00690 and AtCg00700 and AtCg00710) | -
superoxide:superoxide oxidoreductase | 2 H+, proton + 2 Superoxide <=> O2, oxygen + Hydrogen peroxide | chloroplast | 1.15.1.1 | ATBla_1_2G27630 | -
Mehler reaction, oxygen reduction from PSI | O2, oxygen + Reduced ferredoxin => Oxidized ferredoxin + Superoxide | chloroplast | 1.97.1.12 | (ATBla_1_1G12060 and ATBla_1_1G17240 and ATBla_1_1G37040 and ATBla_1_1G38020 and ATBla_1_1G47580 and ATBla_1_1G50790 and ATBla_1_2G20240 and ATBla_1_2G46010 and ATBla_1_4G19510 and ATBla_1_5G62680 and AtCg00340 and AtCg00350 and AtCg00510 and AtCg00630 and AtCg01060) or (ATBla_1_1G12060 and ATBla_1_1G17240 and ATBla_1_1G37040 and ATBla_1_1G38020 and ATBla_1_1G50790 and ATBla_1_2G20240 and ATBla_1_2G46010 and ATBla_1_3G25280 and ATBla_1_4G19510 and ATBla_1_5G62680 and AtCg00340 and AtCg00350 and AtCg00510 and AtCg00630 and AtCg01060) or (ATBla_1_1G12060 and ATBla_1_1G17240 and ATBla_1_1G37040 and ATBla_1_1G38020 and ATBla_1_1G47580 and ATBla_1_1G50790 and ATBla_1_2G46010 and ATBla_1_4G19510 and ATBla_1_4G35750 and ATBla_1_5G62680 and AtCg00340 and AtCg00350 and AtCg00510 and AtCg00630 and AtCg01060) or (ATBla_1_1G17240 and ATBla_1_1G37040 and ATBla_1_1G38020 and ATBla_1_1G47580 and ATBla_1_1G50790 and ATBla_1_2G20240 and ATBla_1_2G46010 and ATBla_1_4G12890 and ATBla_1_4G19510 and ATBla_1_5G62680 and AtCg00340 and AtCg00350 and AtCg00510 and AtCg00630 and AtCg01060) or (ATBla_1_1G12060 and ATBla_1_1G17240 and ATBla_1_1G37040 and ATBla_1_1G38020 and ATBla_1_1G50790 and ATBla_1_2G46010 and ATBla_1_3G25280 and ATBla_1_4G19510 and ATBla_1_4G35750 and ATBla_1_5G62680 and AtCg00340 and AtCg00350 and AtCg00510 and AtCg00630 and AtCg01060) or (ATBla_1_1G17240 and ATBla_1_1G37040 and ATBla_1_1G38020 and ATBla_1_1G50790 and ATBla_1_2G20240 and ATBla_1_2G46010 and ATBla_1_3G25280 and ATBla_1_4G12890 and ATBla_1_4G19510 and ATBla_1_5G62680 and AtCg00340 and AtCg00350 and AtCg00510 and AtCg00630 and AtCg01060) or (ATBla_1_1G17240 and ATBla_1_1G37040 and ATBla_1_1G38020 and ATBla_1_1G47580 and ATBla_1_1G50790 and ATBla_1_2G46010 and ATBla_1_4G12890 and ATBla_1_4G19510 and ATBla_1_4G35750 and ATBla_1_5G62680 and AtCg00340 and AtCg00350 and AtCg00510 and AtCg00630 and AtCg01060) or (ATBla_1_1G17240 and ATBla_1_1G37040 and ATBla_1_1G38020 and ATBla_1_1G50790 and ATBla_1_2G46010 and ATBla_1_3G25280 and ATBla_1_4G12890 and ATBla_1_4G19510 and ATBla_1_4G35750 and ATBla_1_5G62680 and AtCg00340 and AtCg00350 and AtCg00510 and AtCg00630 and AtCg01060) | -
photosystem I | Oxidized ferredoxin + Photon + Reduced plastocyanin => Reduced ferredoxin + Oxidized plastocyanin | chloroplast | 1.97.1.12 | (ATBla_1_1G12060 and ATBla_1_1G17240 and ATBla_1_1G37040 and ATBla_1_1G38020 and ATBla_1_1G47580 and ATBla_1_1G50790 and ATBla_1_2G20240 and ATBla_1_2G46010 and ATBla_1_4G19510 and ATBla_1_5G62680 and AtCg00340 and AtCg00350 and AtCg00510 and AtCg00630 and AtCg01060) or (ATBla_1_1G12060 and ATBla_1_1G17240 and ATBla_1_1G37040 and ATBla_1_1G38020 and ATBla_1_1G50790 and ATBla_1_2G20240 and ATBla_1_2G46010 and ATBla_1_3G25280 and ATBla_1_4G19510 and ATBla_1_5G62680 and AtCg00340 and AtCg00350 and AtCg00510 and AtCg00630 and AtCg01060) or (ATBla_1_1G12060 and ATBla_1_1G17240 and ATBla_1_1G37040 and ATBla_1_1G38020 and ATBla_1_1G47580 and ATBla_1_1G50790 and ATBla_1_2G46010 and ATBla_1_4G19510 and ATBla_1_4G35750 and ATBla_1_5G62680 and AtCg00340 and AtCg00350 and AtCg00510 and AtCg00630 and AtCg01060) or (ATBla_1_1G17240 and ATBla_1_1G37040 and ATBla_1_1G38020 and ATBla_1_1G47580 and ATBla_1_1G50790 and ATBla_1_2G20240 and ATBla_1_2G46010 and ATBla_1_4G12890 and ATBla_1_4G19510 and ATBla_1_5G62680 and AtCg00340 and AtCg00350 and AtCg00510 and AtCg00630 and AtCg01060) or (ATBla_1_1G12060 and ATBla_1_1G17240 and ATBla_1_1G37040 and ATBla_1_1G38020 and ATBla_1_1G50790 and ATBla_1_2G46010 and ATBla_1_3G25280 and ATBla_1_4G19510 and ATBla_1_4G35750 and ATBla_1_5G62680 and AtCg00340 and AtCg00350 and AtCg00510 and AtCg00630 and AtCg01060) or (ATBla_1_1G17240 and ATBla_1_1G37040 and ATBla_1_1G38020 and ATBla_1_1G50790 and ATBla_1_2G20240 and ATBla_1_2G46010 and ATBla_1_3G25280 and ATBla_1_4G12890 and ATBla_1_4G19510 and ATBla_1_5G62680 and AtCg00340 and AtCg00350 and AtCg00510 and AtCg00630 and AtCg01060) or (ATBla_1_1G17240 and ATBla_1_1G37040 and ATBla_1_1G38020 and ATBla_1_1G47580 and ATBla_1_1G50790 and ATBla_1_2G46010 and ATBla_1_4G12890 and ATBla_1_4G19510 and ATBla_1_4G35750 and ATBla_1_5G62680 and AtCg00340 and AtCg00350 and AtCg00510 and AtCg00630 and AtCg01060) or (ATBla_1_1G17240 and ATBla_1_1G37040 and ATBla_1_1G38020 and ATBla_1_1G50790 and ATBla_1_2G46010 and ATBla_1_3G25280 and ATBla_1_4G12890 and ATBla_1_4G19510 and ATBla_1_4G35750 and ATBla_1_5G62680 and AtCg00340 and AtCg00350 and AtCg00510 and AtCg00630 and AtCg01060) | -
rxn02280 | 2 Monodehydroascorbate <=> Ascorbate + Dehydroascorbate | chloroplast | 1.11.1.11 | ATBla_1_1G69360 or ATBla_1_4G15710 | -
L-ascorbate peroxidase | Hydrogen peroxide + 2 Ascorbate => 2 H2O, water + 2 Monodehydroascorbate | chloroplast | 1.11.1.11 | ATBla_1_1G69360 or ATBla_1_4G15710 | -

Subsystem: Water-water cycle